Organism: Saccharomyces cerevisiae
Category: Metabolic

## Summary
The biosynthesis of cardiolipin (CL) begins in the endoplasmic reticulum. Glycerone phosphate interacts with an NADPH resulting in the release of NADP and glycerol 3-phosphate. Glycerol 3-phosphate reacts with glycerol-3-phosphate O-acyltransferase resulting in the release of 1-acyl-sn-glycerol 3-phosphate (lysophosphatidic acid or LysoPA). The resulting compound reacts with an acyl-CoA via lysophosphatidate acyltransferase, resulting in the release of a phosphatidic acid (PA or 1,2-diacyl-sn-glycerol 3-phosphate). Phosphatidic acid is transported to the mitochondrial outer membrane. Once in, it gets transported into the mitochondrial inner membrane. The phosphatidic acid reacts with cytidine triphosphate through a phosphatidate cytidyltransferase resulting in the release of a CDP-diacylglycerol (CDP-DG). The resulting compound reacts with a glycerol 3-phosphate through a CDP-diacylglycerol-glycerol-3-phosphate 3-phosphatidyltransferase resulting in the release of cytidine monophosphate and phosphatidylglycerophosphate (PGP). PGP reacts with phosphatidylglycerophosphatase GEP4 resulting in the release of phosphatidylglycerol (PG). PG reacts with a CDP-DG through a cardiolipin synthase resulting in the release of CL and cytidine monophosphate. Cardiolipin remodelling begins with the removal of an acyl chain to form 1-monolysocardiolipin (1-MLCL) via the lipase Cld1p. This is followed by the enzyme Taz1p transferring an acyl chain from a phospholipid (e.g. phosphatidylcholine) to reform cardiolipin.

## Reactions
1. Hydrogen Ion + Glycerone phosphate + NADPH => NADP + Glycerol 3-phosphate
2. (2E)-Hexadecenoyl-CoA + Glycerol 3-phosphate => Coenzyme A + 1-palmitoylglycerol 3-phosphate; enzyme: Glycerol-3-phosphate O-acyltransferase (GPT2, SCT1)
3. Palmityl-CoA + 1-palmitoylglycerol 3-phosphate => Coenzyme A + PA(14:1(9Z)/15:0); enzyme: oleoyl-CoA: lysophosphatidate acyltransferase (LOA1, ALE1, TGL4, SLC1, TGL5)
4. Transport: PA(14:1(9Z)/15:0) [Endoplasmic Reticulum] => PA(14:1(9Z)/15:0) [Mitochondrial Outer Membrane]; transporter: ERMES COMPLEX (MMM1, MDM12, MDM10, MDM34)
5. Transport: PA(14:1(9Z)/15:0) [Mitochondrial Outer Membrane] => PA(14:1(9Z)/15:0) [Inner Membrane]; transporter: Ups1/Mdm35p heterodimer (UPS1, MDM35)
6. Cytidine triphosphate + Hydrogen Ion + PA(14:1(9Z)/15:0) => CDP-DG(14:1(9Z)/15:0) + Pyrophosphate; enzyme: Phosphatidate cytidylyltransferase (CDS1, TAM41); EC 2.7.7.41
7. CDP-DG(14:1(9Z)/15:0) + Glycerol 3-phosphate => Cytidine monophosphate + PGP(16:0/16:0) + Hydrogen Ion; enzyme: CDP-diacylglycerol--glycerol-3-phosphate 3-phosphatidyltransferase (PGS1); EC 2.7.8.5
8. Water + PGP(16:0/16:0) => PG(16:0/16:0) + Phosphate; enzyme: Phosphatidylglycerophosphatase GEP4, mitochondrial (GEP4); EC 3.1.3.27
9. PG(16:0/16:0) + CDP-DG(16:1(11Z)/25:1(11Z)) => Cytidine monophosphate + Hydrogen Ion + CL(14:1(9Z)/15:0/16:1(11Z)/25:1(11Z)); enzyme: Cardiolipin synthase (CMP-forming) (CRD1); EC 2.7.8.41
10. CL(14:1(9Z)/15:0/16:1(11Z)/25:1(11Z)) => CL(14:1(9Z)/15:0/16:1(11Z)/25:1(11Z)) (the change is not specified)
11. CL(14:1(9Z)/15:0/16:1(11Z)/25:1(11Z)) => 1-MLCL(0:0/16:0/16:0/16:0); enzyme: lipase Cldp1 (CENPK1137D_3078)
12. 1-MLCL(0:0/16:0/16:0/16:0) => 2-MLCL(16:0/16:0/16:0/0:0)
13. 2-MLCL(16:0/16:0/16:0/0:0) => 2-MLCL(16:0/16:0/16:0/0:0) (the change is not specified)
14. 2-MLCL(16:0/16:0/16:0/0:0) => CL(14:1(9Z)/15:0/16:1(11Z)/25:1(11Z)); enzyme: transacylase Taz1p (CENPK1137D_1833)

## Proteins
Glycerol-3-phosphate O-acyltransferase 2 (GPT2, P36148); Glycerol-3-phosphate O-acyltransferase 1 (SCT1, P32784); acyl-CoA:lyso-phospholipid acyltransferase (ALE1, Q08548); Probable 1-acyl-sn-glycerol-3-phosphate acyltransferase (SLC1, P33333); Lipase 4 (TGL4, P36165); Lysophosphatidic acid:oleoyl-CoA acyltransferase 1 (LOA1, Q06508); Lipase 5 (TGL5, Q12043); CDP-diacylglycerol--glycerol-3-phosphate 3-phosphatidyltransferase (PGS1, P25578); Phosphatidate cytidylyltransferase, mitochondrial (TAM41, P53230); Phosphatidylglycerophosphatase GEP4, mitochondrial (GEP4, P38812); Protein UPS1, mitochondrial (UPS1, Q05776); Mitochondrial distribution and morphology protein 34 (MDM34, P53083); Phosphatidate cytidylyltransferase (CDS1, P38221); Mitochondrial distribution and morphology protein 35 (MDM35, O60200); Maintenance of mitochondrial morphology protein 1 (MMM1, P41800); Mitochondrial distribution and morphology protein 10 (MDM10, P18409); Mitochondrial distribution and morphology protein 12 (MDM12, Q92328); Cardiolipin synthase (CMP-forming) (CRD1, Q07560); lipase Cldp1 (CENPK1137D_3078, N1P9W4); transacylase Taz1p (CENPK1137D_1833, N1NWI7)

## Metabolites
(2E)-Hexadecenoyl-CoA; 1-MLCL(0:0/16:0/16:0/16:0); 1-palmitoylglycerol 3-phosphate; 2-MLCL(16:0/16:0/16:0/0:0); CDP-DG(14:1(9Z)/15:0); CDP-DG(16:1(11Z)/25:1(11Z)); CL(14:1(9Z)/15:0/16:1(11Z)/25:1(11Z)); Coenzyme A; Cytidine monophosphate; Cytidine triphosphate; Glycerol 3-phosphate; Glycerone phosphate; Hydrogen Ion; NADP; NADPH; PA(14:1(9Z)/15:0); PG(16:0/16:0); PGP(16:0/16:0); Palmityl-CoA; Phosphate; Pyrophosphate; Water

Pathway: Cardiolipin Biosynthesis CL(14:1(9Z)/15:0/16:1(11Z)/25:1(11Z)) (SMP0009921, PW010779)